Cardiolipin Biosynthesis CL(20:2(11Z,14Z)/18:2(9Z,12Z)/18:4(6Z,9Z,12Z,15Z)/20:2(11Z,14Z)) (SMP0324503)

Organism: Mus musculus
Category: Metabolite Pathway / Metabolic

Reactions among these elements:
1. Dihydroxyacetone phosphate + NADH => Glycerol 3-phosphate + NAD; catalysed by Glycerol-3-phosphate dehydrogenase [NAD(+)], cytoplasmic (Gpd1)
2. Eicosadienoyl-CoA + Glycerol 3-phosphate => Coenzyme A + LysoPA(20:2(11Z,14Z)/0:0); catalysed by Glycerol-3-phosphate acyltransferase (Gpam)
3. LysoPA(20:2(11Z,14Z)/0:0) + Linoleoyl-CoA => PA(20:2(11Z,14Z)/18:2(9Z,12Z)) + Coenzyme A; catalysed by 1-Acyl-sn-glycerol-3-phosphate acyltransferase epsilon (Agpat5)
4. Cytidine triphosphate + PA(20:2(11Z,14Z)/18:2(9Z,12Z)) => Pyrophosphate + CDP-DG(20:2(11Z,14Z)/18:2(9Z,12Z)); catalysed by Phosphatidate cytidylyltransferase 2 (Cds2)
5. CDP-DG(20:2(11Z,14Z)/18:2(9Z,12Z)) + Glycerol 3-phosphate => PGP(20:2(11Z,14Z)/18:2(9Z,12Z)) + Cytidine monophosphate; catalysed by CDP-diacylglycerol--glycerol-3-phosphate 3-phosphatidyltransferase, mitochondrial (Pgs1)

Proteins:
Glycerol-3-phosphate dehydrogenase [NAD(+)], cytoplasmic (Gpd1, P13707); Glycerol-3-phosphate dehydrogenase [NAD(+)], cytoplasmic (Gpd1, Q5DTS5); 1-Acyl-sn-glycerol-3-phosphate acyltransferase epsilon (Agpat5, Q9D1E8); 1-acyl-sn-glycerol-3-phosphate acyltransferase epsilon (Agpat5, Q8CGN6); Phosphatidate cytidylyltransferase 2 (Cds2, Q99L43); Phosphatidate cytidylyltransferase 2 (Cds2, Q6NSU1); CDP-diacylglycerol--glycerol-3-phosphate 3-phosphatidyltransferase, mitochondrial (Pgs1, Q8BHF7); CDP-diacylglycerol--glycerol-3-phosphate 3-phosphatidyltransferase, mitochondrial (Pgs1, Q8R4R7); Phosphatidylglycerophosphatase and protein-tyrosine phosphatase 1 (Ptpmt1, Q66GT5); Phosphatidylglycerophosphatase and protein-tyrosine phosphatase 1 (Ptpmt1, Q9D622); Glycerol-3-phosphate acyltransferase; Cardiolipin synthase

Genes in the diagram:
Gpam, Crls1

Metabolites:
CDP-DG(20:2(11Z,14Z)/18:2(9Z,12Z)); Coenzyme A; Cytidine monophosphate; Cytidine triphosphate; Dihydroxyacetone phosphate; Eicosadienoyl-CoA; Glycerol 3-phosphate; Hydrogen Ion; Linoleoyl-CoA; LysoPA(20:2(11Z,14Z)/0:0); NAD; NADH; PA(20:2(11Z,14Z)/18:2(9Z,12Z)); PG(16:0/16:0); PGP(20:2(11Z,14Z)/18:2(9Z,12Z)); Phosphate; Pyrophosphate; Water

Summary:
Cardiolipin (CL) is an important component of the inner mitochondrial membrane where it constitutes about 20% of the total lipid composition. It is essential for the optimal function of numerous enzymes that are involved in mitochondrial energy metabolism (Wikipedia). Cardiolipin biosynthesis occurs mainly in the mitochondria, but there also exists an alternative synthesis route for CDP-diacylglycerol that takes place in the endoplasmic reticulum. This second route may supplement this pathway. All membrane-localized enzymes are coloured dark green in the image. First, dihydroxyacetone phosphate (or glycerone phosphate) from glycolysis is used by the cytosolic enzyme glycerol-3-phosphate dehydrogenase [NAD(+)] to synthesize sn-glycerol 3-phosphate. Second, the mitochondrial outer membrane enzyme glycerol-3-phosphate acyltransferase esterifies an acyl-group to the sn-1 position of sn-glycerol 3-phosphate to form 1-acyl-sn-glycerol 3-phosphate (lysophosphatidic acid or LPA). Third, the enzyme 1-acyl-sn-glycerol-3-phosphate acyltransferase converts LPA into phosphatidic acid (PA or 1,2-diacyl-sn-glycerol 3-phosphate) by esterifying an acyl-group to the sn-2 position of the glycerol backbone. PA is then transferred to the inner mitochondrial membrane to continue cardiolipin synthesis. Fourth, magnesium-dependent phosphatidate cytidylyltransferase catalyzes the conversion of PA into CDP-diacylglycerol. Fifth, CDP-diacylglycerol--glycerol-3-phosphate 3-phosphatidyltransferase synthesizes phosphatidylglycerophosphate (PGP). Sixth, phosphatidylglycerophosphatase and protein-tyrosine phosphatase dephosphorylates PGP to form phosphatidylglycerol (PG). Last, cardiolipin synthase catalyzes the synthesis of cardiolipin by transferring a phosphatidyl group from a second CDP-diacylglycerol to PG. It requires a divalent metal cation cofactor.

References:
PMID 3027100, PMID 3755721, PMID 3015943, PMID 1721057, PMID 16682971, PMID 16141072